AGORA2 Escherichia coli TW10509: Cell wall biosynthesis
Organism: Escherichia coli TW10509
36 reactions and 22 genes.

1. Ethanolamine ammonia-lyase (ETHAAL), EC 4.3.1.7
   Ethanolamine → Acetaldehyde + Ammonium  (cytosol)
   Genes: ERFG_RS20090 or ERFG_RS20085

2. glucosamine-1-phosphate N-acetyltransferase (G1PACT), EC 2.3.1.157
   Acetyl-CoA + D-Glucosamine 1-phosphate → N-Acetyl-D-glucosamine 1-phosphate + Coenzyme A + proton  (cytosol)
   Genes: 656449.3.4095_5_4.peg

3. glutamine synthetase (uaaAgld) (GLNSP1), EC 6.3.1.2
   ATP + Ammonium + Undecaprenyl-diphospho-N-acetylmuramoyl-(N-acetylglucosamine)-L-alanyl-D-glutamyl-L-lysyl-D-alanyl-D-alanine → ADP + proton + hydrogenphosphate + Undecaprenyl-diphospho-N-acetylmuramoyl-(N-acetylglucosamine)-L-alanyl-D-glutaminyl-L-lysyl-D-alanyl-D-alanine  (cytosol)
   Genes: ERFG_RS01265

4. 3-hydroxybutyryl-CoA dehydrogenase (HBCD), EC 1.1.1.157
   3-hydroxyadipyl-CoA + Nicotinamide adenine dinucleotide → 2 proton + Nicotinamide adenine dinucleotide - reduced + 3-Oxoadipyl-CoA  (cytosol)

5. Hexadecanoyl(palmitoyl)-glycerol-3-phosphate O-acyltransferase (HDG3PACT)
   Glycerol 3-phosphate + fa6coa,Iso-C16:0 CoA Isohexadecanoyl-CoA ⇌ 1-hexadecanoyl-sn-glycerol 3-phosphate + Coenzyme A  (cytosol)
   Genes: ERFG_RS05780 or (ERFG_RS13130 and ERFG_RS23420)

6. phosphoglucosamine mutase (PGAMT), EC 5.4.2.10
   D-Glucosamine 1-phosphate ⇌ D-Glucosamine 6-phosphate  (cytosol)
   Genes: 656449.3.100_3.peg

7. Stearoyl-glycerol-3-phosphate O-acyltransferase (SGAT)
   Glycerol 3-phosphate + Stearoyl-CoA (n-C18:0CoA) → 1-octadecanoyl-sn-glycerol 3-phosphate + Coenzyme A  (cytosol)
   Genes: ERFG_RS05780 or (ERFG_RS23420 and ERFG_RS13130)

8. Tetradecanoyl-CoA(myristoyl)-glycerol-3-phosphate O-acyltransferase (TDG3PACT)
   Glycerol 3-phosphate + Tetradecanoyl-CoA (n-C14:0CoA) ⇌ 1-tetradecanoyl-sn-glycerol 3-phosphate + Coenzyme A  (cytosol)
   Genes: ERFG_RS05780 or (ERFG_RS13130 and ERFG_RS23420)

9. dTDP-4-amino-4,6-dideoxy-D-glucose transaminase (TDPAGTA), EC 2.6.1.59
   dTDP-4-dehydro-6-deoxy-alpha-D-glucose(2-) + L-glutamate → 2-Oxoglutarate + dTDP-4-amino-4,6-dideoxy-D-galactose  (cytosol)
   Genes: ERFG_RS01655

10. dTDP-4-amino-4,6-dideoxy-D-glucose acetyltransferase (TDPADGAT), EC 2.3.1.210
   Acetyl-CoA + dTDP-4-amino-4,6-dideoxy-D-galactose → Coenzyme A + dTDP-4-acetamido-4,6-dideoxy-D-galactose + proton  (cytosol)
   Genes: ERFG_RS01660

11. DTDP-4-Dehydrorhamnose 3, 5-Epimerase (TDPDRE), EC 5.1.3.13
   dTDP-4-dehydro-6-deoxy-alpha-D-glucose(2-) → dTDP-4-dehydro-6-deoxy-L-mannose(2-)  (cytosol)

12. myristoyl-lipoteichoic acid synthesis (n=24), linked, N-acetylglucosamine substituted (TECA5S140), EC 2.7.8.-
   Myristoyllipoteichoic acid (n=24), linked, unsubstituted + 24 UDP-N-acetyl-alpha-D-glucosamine(2-) ⇌ 24 proton + Myristoyllipoteichoic acid (n=24), linked, N-acetyl-D-glucosamine + 24 UDP  (cytosol)
   Genes: ERFG_RS01690

13. palmitoyl-lipoteichoic acid synthesis (n=24), linked, N-acetylglucosamine substituted (TECA5S160), EC 2.7.8.-
   Palmitoyllipoteichoic acid (n=24), linked, unsubstituted + 24 UDP-N-acetyl-alpha-D-glucosamine(2-) ⇌ 24 proton + Palmitoyllipoteichoic acid (n=24), linked, N-acetyl-D-glucosamine + 24 UDP  (cytosol)
   Genes: ERFG_RS01690

14. stearoyl-lipoteichoic acid synthesis (n=24), linked, N-acetylglucosamine substituted (TECA5S180), EC 2.7.8.-
   Stearoyllipoteichoic acid (n=24), linked, unsubstituted + 24 UDP-N-acetyl-alpha-D-glucosamine(2-) ⇌ 24 proton + Stearoyllipoteichoic acid (n=24), linked, N-acetyl-D-glucosamine + 24 UDP  (cytosol)
   Genes: ERFG_RS01690

15. anteisopentadecanoyl-lipoteichoic acid synthesis (n=24), linked, N-acetylglucosamine substituted (TECA5SAI15), EC 2.7.8.-
   Anteisopentadecanoyllipoteichoic acid (n=24), linked, unsubstituted + 24 UDP-N-acetyl-alpha-D-glucosamine(2-) ⇌ Anteisopentadecanoyllipoteichoic acid (n=24), linked, N-acetyl-D-glucosamine + 24 proton + 24 UDP  (cytosol)
   Genes: ERFG_RS01690

16. anteisoheptadecanoyl-lipoteichoic acid synthesis (n=24), linked, N-acetylglucosamine substituted (TECA5SAI17), EC 2.7.8.-
   Anteisoheptadecanoyllipoteichoic acid (n=24), linked, unsubstituted + 24 UDP-N-acetyl-alpha-D-glucosamine(2-) ⇌ Anteisoheptadecanoyllipoteichoic acid (n=24), linked, N-acetyl-D-glucosamine + 24 proton + 24 UDP  (cytosol)
   Genes: ERFG_RS01690

17. isotetradecanoyl-lipoteichoic acid synthesis (n=24), linked, N-acetylglucosamine substituted (TECA5SI14), EC 2.7.8.-
   Isotetradecanoyllipoteichoic acid (n=24), linked, unsubstituted + 24 UDP-N-acetyl-alpha-D-glucosamine(2-) ⇌ 24 proton + Isotetradecanoyllipoteichoic acid (n=24), linked, N-acetyl-D-glucosamine + 24 UDP  (cytosol)
   Genes: ERFG_RS01690

18. isopentadecanoyl-lipoteichoic acid synthesis (n=24), linked, N-acetylglucosamine substituted (TECA5SI15), EC 2.7.8.-
   Isopentadecanoyllipoteichoic acid (n=24), linked, unsubstituted + 24 UDP-N-acetyl-alpha-D-glucosamine(2-) ⇌ 24 proton + Isopentadecanoyllipoteichoic acid (n=24), linked, N-acetyl-D-glucosamine + 24 UDP  (cytosol)
   Genes: ERFG_RS01690

19. isohexadecanoyl-lipoteichoic acid synthesis (n=24), linked, N-acetylglucosamine substituted (TECA5SI16), EC 2.7.8.-
   Isohexadecanoyllipoteichoic acid (n=24), linked, unsubstituted + 24 UDP-N-acetyl-alpha-D-glucosamine(2-) ⇌ 24 proton + Isohexadecanoyllipoteichoic acid (n=24), linked, N-acetyl-D-glucosamine + 24 UDP  (cytosol)
   Genes: ERFG_RS01690

20. isoheptadecanoyl-lipoteichoic acid synthesis (n=24), linked, N-acetylglucosamine substituted (TECA5SI17), EC 2.7.8.-
   Isoheptadecanoyllipoteichoic acid (n=24), linked, unsubstituted + 24 UDP-N-acetyl-alpha-D-glucosamine(2-) ⇌ 24 proton + Isoheptadecanoyllipoteichoic acid (n=24), linked, N-acetyl-D-glucosamine + 24 UDP  (cytosol)
   Genes: ERFG_RS01690

21. UDP-N-acetylenolpyruvoylglucosamine reductase (UAPGR), EC 1.1.1.158
   proton + Nicotinamide adenine dinucleotide phosphate - reduced + UDP-N-acetyl-3-O-(1-carboxyvinyl)-D-glucosamine → Nicotinamide adenine dinucleotide phosphate + UDP-N-acetylmuramate  (cytosol)
   Genes: ERFG_RS00685

22. UDP-N-acetylmuramoyl-L-alanine synthetase (UAMAS), EC 6.3.2.8
   L-alanine + ATP + UDP-N-acetylmuramate → ADP + proton + hydrogenphosphate + UDP-N-acetylmuramoyl-L-alanine  (cytosol)
   Genes: ERFG_RS07995

23. UDP-N-acetylmuramoyl-L-alanyl-D-glutamate synthetase (UAMAGS), EC 6.3.2.9
   ATP + D-Glutamate + UDP-N-acetylmuramoyl-L-alanine → ADP + proton + hydrogenphosphate + UDP-N-acetylmuramoyl-L-alanyl-D-glutamate  (cytosol)
   Genes: ERFG_RS07980

24. UDP-N-acetylmuramoyl-L-alanyl-D-glutamyl-meso-2,6-diaminopimelate synthetase (UAAGDS), EC 6.3.2.13
   meso-2,6-Diaminoheptanedioate + ATP + UDP-N-acetylmuramoyl-L-alanyl-D-glutamate → ADP + proton + hydrogenphosphate + UDP-N-acetylmuramoyl-L-alanyl-D-gamma-glutamyl-meso-2,6-diaminopimelate  (cytosol)
   Genes: ERFG_RS07965

25. UDP-N-acetylmuramoyl-L-alanyl-D-glutamyl-meso-2,6-diaminopimeloyl-D-alanyl-D-alanine synthetase (UGMDDS), EC 6.3.2.15
   D-Alanyl-D-alanine + ATP + UDP-N-acetylmuramoyl-L-alanyl-D-gamma-glutamyl-meso-2,6-diaminopimelate → ADP + proton + hydrogenphosphate + UDP-N-acetylmuramoyl-L-alanyl-D-glutamyl-meso-2,6-diaminopimeloyl-D-alanyl-D-alanine  (cytosol)

26. phospho-N-acetylmuramoyl-pentapeptide-transferase (meso-2,6-diaminopimelate) (PAPPT3), EC 2.7.8.13
   Undecaprenyl phosphate + UDP-N-acetylmuramoyl-L-alanyl-D-glutamyl-meso-2,6-diaminopimeloyl-D-alanyl-D-alanine → Undecaprenyl-diphospho-N-acetylmuramoyl-L-alanyl-D-glutamyl-meso-2,6-diaminopimeloyl-D-alanyl-D-alanine + UMP  (cytosol)
   Genes: ERFG_RS07975

27. UDP-N-acetylglucosamine-N-acetylmuramyl-(pentapeptide)pyrophosphoryl-undecaprenol N-acetylglucosamine transferase (UAGPT3), EC 2.4.1.227
   UDP-N-acetyl-alpha-D-glucosamine(2-) + Undecaprenyl-diphospho-N-acetylmuramoyl-L-alanyl-D-glutamyl-meso-2,6-diaminopimeloyl-D-alanyl-D-alanine → proton + Undecaprenyl-diphospho-N-acetylmuramoyl-(N-acetylglucosamine)-L-ala-D-glu-meso-2,6-diaminopimeloyl-D-ala-D-ala + UDP  (cytosol)
   Genes: ERFG_RS07990

28. glutamine synthetase (uaagmda) (GLNSP3), EC 6.3.1.2
   ATP + Ammonium + Undecaprenyl-diphospho-N-acetylmuramoyl-(N-acetylglucosamine)-L-ala-D-glu-meso-2,6-diaminopimeloyl-D-ala-D-ala → ADP + proton + hydrogenphosphate + Undecaprenyl-diphospho-N-acetylmuramoyl-(N-acetylglucosamine)-L-alanyl-D-glutaminyl-meso-2,6-diaminopimeloyl-D-alanyl-D-alanine  (cytosol)
   Genes: ERFG_RS01265

29. Peptidoglycan subunit synthesis (PEPGLY)
   Peptidoglycan polymer (n-1 subunits) + proton + Undecaprenyl-diphospho-N-acetylmuramoyl-(N-acetylglucosamine)-L-ala-D-glu-meso-2,6-diaminopimeloyl-D-ala-D-ala → Peptidoglycan polymer (n subunits) + Carbon dioxide + Undecaprenyl diphosphate  (cytosol)
   Genes: ERFG_RS03500 or ERFG_RS08275

30. undecaprenyl-diphosphatase (UDCPDP), EC 3.6.1.27
   Water + Undecaprenyl diphosphate → proton + hydrogenphosphate + Undecaprenyl phosphate  (cytosol)
   Genes: ERFG_RS23410

31. UDP-N-acetylglucosamine:undecaprenylphosphate N-acetylglucosamine -1-phosphate transferase (ACGAMT), EC 2.7.8.33
   UDP-N-acetyl-alpha-D-glucosamine(2-) + Undecaprenyl phosphate → UMP + Undecaprenyl diphospho N-acetyl-glucosamine  (cytosol)
   Genes: ERFG_RS01690

32. phospho-N-acetylmuramoyl-pentapeptide-transferase (gamma-glutamate) (PAPPT2), EC 2.7.8.13
   UDP-N-acetylmuramoyl-L-alanyl-gamma-D-glutamyl-L-lysyl-D-alanyl-D-alanine + Undecaprenyl phosphate → Undecaprenyl-diphospho-N-acetylmuramoyl-L-alanyl-gamma-D-glutamyl-L-lysyl-D-alanyl-D-alanine + UMP  (cytosol)
   Genes: ERFG_RS07975

33. UDP-N-acetylglucosamine-N-acetylmuramyl-(pentapeptide)pyrophosphoryl-undecaprenol N-acetylglucosamine transferase (UAGPT2), EC 2.4.1.227
   Undecaprenyl-diphospho-N-acetylmuramoyl-L-alanyl-gamma-D-glutamyl-L-lysyl-D-alanyl-D-alanine + UDP-N-acetyl-alpha-D-glucosamine(2-) → proton + Undecaprenyl-diphospho-N-acetylmuramoyl-(N-acetylglucosamine)-L-alanyl-gamma-D-glutamyl-L-lysyl-D-alanyl-D-alanine + UDP  (cytosol)
   Genes: ERFG_RS07990

34. glutamine synthetase (uaaGgla) (GLNSP2), EC 6.3.1.2
   ATP + Ammonium + Undecaprenyl-diphospho-N-acetylmuramoyl-(N-acetylglucosamine)-L-alanyl-gamma-D-glutamyl-L-lysyl-D-alanyl-D-alanine → ADP + proton + hydrogenphosphate + Undecaprenyl-diphospho-N-acetylmuramoyl-(N-acetylglucosamine)-L-alanyl-D-isoglutaminyl-L-lysyl-D-alanyl-D-alanine  (cytosol)
   Genes: ERFG_RS01265

35. Undecaprenyl diphosphate synthase (UDCPDPS), EC 2.5.1.31
   Farnesyl diphosphate + 8 Isopentenyl diphosphate → 8 Diphosphate + Undecaprenyl diphosphate  (cytosol)
   Genes: ERFG_RS08415

36. URFGTT, EC 2.1.1.-
   2-Octaprenyl-6-methoxy-1,4-benzoquinone + S-Adenosyl-L-methionine → 2-Octaprenyl-3-methyl-6-methoxy-1,4-benzoquinone + S-Adenosyl-L-homocysteine + proton  (cytosol)
   Genes: 656449.3.5000_13.peg